Pathway: Arginine biosynthesis - Mycoplasmoides gallisepticum R(high)
KEGG pathway mgh00220
Organism: Mycoplasmoides gallisepticum R(high) (Prokaryotes > Bacteria > Mycoplasmatota > Mycoplasmoides)
Projected from a reference pathway through KEGG orthologs, so not all of it need apply to this organism.
Class: Metabolism > Amino acid metabolism

Reactions:
* L-Arginine <=> L-Citrulline. L-Arginine + H2O <=> L-Citrulline + Ammonia (R00552, EC 3.5.3.6). Catalysed by arginine deiminase: arcA_2 (MGAH_0105), arcA_1 (MGAH_1220).
